Xylene degradation in Lactobacillus ultunensis
Subsystem of 227945.7 (emmamglass/ProbioticsAndWomensHealth), a genome-scale metabolic model of Lactobacillus ultunensis. It holds 4 reactions and 2 genes.
The model file names no subsystems; reactions are grouped by the subsystem or pathway that their identifiers have in BiGG, VMH, KEGG or MetaCyc, so a group may be only a fragment of its pathway.
The model names genes by KEGG entries, such as lac:LBA1342. These are probably homologs, not this organism's own genes.

1. 2-Hydroxy-5-Methyl-Cis,Cis-Muconate 2-Oxo-5-Methyl-Cis-Muconate Isomerase (rxn03690_c), EC 5.3.2.-
   2-Hydroxy-5-methyl-cis,cis-muconate <-> 2-Oxo-5-methyl-cis-muconate  (cytosol)
   Genes: lac:LBA1342

2. 4-Methylbenzyl alcohol:NAD+ oxidoreductase (rxn03594_c), EC 1.1.1.90
   4-Tolylcarbinol + NAD <-> p-Tolualdehyde + NADH + H+  (cytosol)
   Genes: lamy:B1745_07675

3. rxn03650 (rxn03650_c), EC 1.1.1.90
   2-Methylbenzyl alcohol + NAD <-> o-Tolualdehyde + NADH + H+  (cytosol)
   Genes: lamy:B1745_07675

4. Benzyl alcohol dehydrogenase (rxn03649_c), EC 1.1.1.90
   3-methylbenzylalcohol + NAD <-> m-Tolualdehyde + NADH + H+  (cytosol)
   Genes: lamy:B1745_07675